Tyrosine, Tryptophan, and Phenylalanine Metabolism in Escherichia coli (genome 562.63863)
Subsystem of BiGGr 562_63863, a genome-scale metabolic model of Escherichia coli (genome 562.63863). It holds 24 reactions and 24 genes.
The model file names no subsystems; reactions are grouped by the subsystem or pathway that their identifiers have in BiGG, VMH, KEGG or MetaCyc, so a group may be only a fragment of its pathway.

reaction | equation | compartment | EC | gene rule | PMID
DDPA: 3-deoxy-D-arabino-heptulosonate 7-phosphate synthetase | D-erythrose 4-phosphate(2-) + H2O + phosphonatoenolpyruvate => 7-phospho-2-dehydro-3-deoxy-D-arabino-heptonate + phosphate | cytosol | 2.5.1.54 | AMNPINJH_01221 or AMNPINJH_03223 or AMNPINJH_02173 | -
DHQS: 3-dehydroquinate synthase | 7-phospho-2-dehydro-3-deoxy-D-arabino-heptonate => 3-dehydroquinate + phosphate | cytosol | 4.2.3.4 | AMNPINJH_00404 | -
DHQTi: 3-dehydroquinate dehydratase, irreversible | 3-dehydroquinate => 3-dehydroshikimate + H2O | cytosol | 4.2.1.10 | AMNPINJH_02186 | -
SHK3Dr: shikimate dehydrogenase | 3-dehydroshikimate + hydron + NADPH(4-) <=> NADP(3-) + shikimate | cytosol | 1.1.1.25, 1.1.1.282 | AMNPINJH_00520 or AMNPINJH_02187 | -
QUINDHyi: Quinate dehydrogenase (NADP) | NADP(3-) + (-)-quinic acid => 3-dehydroquinate + 2 hydron + NADPH(4-) | cytosol | - | AMNPINJH_02187 | -
IGPS: indole-3-glycerol-phosphate synthase | 1-(2-carboxylatophenylamino)-1-deoxy-D-ribulose 5-phosphate(3-) + hydron => (1S,2R)-1-C-(indol-3-yl)glycerol 3-phosphate(2-) + CO2 + H2O | cytosol | 4.1.1.48 | AMNPINJH_02603 | -
TRPS3: tryptophan synthase (indoleglycerol phosphate) | (1S,2R)-1-C-(indol-3-yl)glycerol 3-phosphate(2-) => glyceraldehyde 3-phosphate(2-) + 3H-indole | cytosol | 4.1.2.8, 4.2.1.20 | AMNPINJH_02605 and AMNPINJH_02604 | -
TRPAS2: Tryptophanase (L-tryptophan) | H2O + L-tryptophan zwitterion <=> 3H-indole + ammonium + pyruvate | cytosol | 4.1.99.1 | AMNPINJH_00077 | -
TRPS2: tryptophan synthase (indole) | 3H-indole + L-serine => H2O + L-tryptophan zwitterion | cytosol | 4.2.1.122, 4.2.1.20 | AMNPINJH_02605 and AMNPINJH_02604 | -
TRPS1: tryptophan synthase (indoleglycerol phosphate) | (1S,2R)-1-C-(indol-3-yl)glycerol 3-phosphate(2-) + L-serine => glyceraldehyde 3-phosphate(2-) + H2O + L-tryptophan zwitterion | cytosol | 4.2.1.20 | AMNPINJH_02605 and AMNPINJH_02604 | -
PPNDH: prephenate dehydratase | hydron + prephenate(2-) => CO2 + H2O + keto-phenylpyruvate | cytosol | 4.2.1.51, 4.2.1.91 | AMNPINJH_01223 | -
PHETA1: phenylalanine transaminase | 2-oxoglutarate(2-) + L-phenylalanine zwitterion <=> L-glutamate(1-) + keto-phenylpyruvate | cytosol | 2.6.1.1, 2.6.1.5, 2.6.1.57 | AMNPINJH_04308 or AMNPINJH_02968 or AMNPINJH_04603 | -
TYRTA: tyrosine transaminase | 2-oxoglutarate(2-) + L-tyrosine <=> 3-(4-hydroxyphenyl)pyruvate + L-glutamate(1-) | cytosol | 2.6.1.1, 2.6.1.5, 2.6.1.57 | AMNPINJH_04308 or AMNPINJH_02968 or AMNPINJH_04603 | -
SHKK: shikimate kinase | ATP(4-) + shikimate => ADP(3-) + hydron + 3-phosphonatoshikimate(3-) | cytosol | 2.7.1.71 | AMNPINJH_00403 or AMNPINJH_03592 | -
PSCVT: 3-phosphoshikimate 1-carboxyvinyltransferase | phosphonatoenolpyruvate + 3-phosphonatoshikimate(3-) <=> 5-O-(1-carboxylatovinyl)-3-phosphonatoshikimate + phosphate | cytosol | 2.5.1.19 | AMNPINJH_02989 | -
CHORS: chorismate synthase | 5-O-(1-carboxylatovinyl)-3-phosphonatoshikimate => chorismate(2-) + phosphate | cytosol | 4.2.3.5 | AMNPINJH_01479 | -
ANS: anthranilate synthase | chorismate(2-) + L-glutamine => anthranilate + L-glutamate(1-) + hydron + pyruvate | cytosol | 4.1.3.27 | AMNPINJH_02602 and AMNPINJH_02601 | -
ANPRT: anthranilate phosphoribosyltransferase | anthranilate + 5-O-phosphonato-alpha-D-ribofuranosyl diphosphate(5-) => diphosphate(3-) + N-(5-phosphonato-beta-D-ribosyl)anthranilate | cytosol | 2.4.2.18 | AMNPINJH_02602 | -
PRAIi: phosphoribosylanthranilate isomerase (irreversible) | N-(5-phosphonato-beta-D-ribosyl)anthranilate => 1-(2-carboxylatophenylamino)-1-deoxy-D-ribulose 5-phosphate(3-) | cytosol | 5.3.1.24 | AMNPINJH_02603 | -
ACANTHAT: acetyl-CoA:anthranilate acetyltransferase | acetyl-CoA(4-) + anthranilate => N-acetylanthranilate + coenzyme A(4-) | cytosol | - | AMNPINJH_02445 | -
CHORM: chorismate mutase | chorismate(2-) => prephenate(2-) | cytosol | 5.4.99.5 | AMNPINJH_01223 or AMNPINJH_01222 | -
PPND: prephenate dehydrogenase | NAD(1-) + prephenate(2-) => 3-(4-hydroxyphenyl)pyruvate + CO2 + NADH(2-) | cytosol | 1.3.1.12 | AMNPINJH_01222 | -
TYRPpp: phospho-L-tyrosine phosphatase (periplasmic) | H2O + O(4)-phosphonatotyrosine(2-) => phosphate + L-tyrosine | periplasm | - | AMNPINJH_04306 | -
QUINDH: Quinate dehydrogenase | NAD(1-) + (-)-quinic acid => 3-dehydroquinate + 2 hydron + NADH(2-) | cytosol | 1.1.1.24, 1.1.1.282 | AMNPINJH_02187 | -